# RNA degradation - Francisella philomiragia O#319-029
KEGG pathway fpi03018
Organism: Francisella philomiragia O#319-029 (Prokaryotes > Bacteria > other Gammaproteobacteria > Francisella)
Derived from the reference map by orthology, which does not show that the pathway is active here.
Class: Genetic Information Processing > Folding, sorting and degradation

Genes
- BF30_1302: NUDIX domain protein [K08311; EC 3.6.1.-]
- BF30_1698: ribonuclease, Rne/Rng family domain protein [K08300; EC 3.1.26.12]
- eno (BF30_395): phosphopyruvate hydratase [K01689; EC 4.2.1.11]
- eno (BF30_165): phosphopyruvate hydratase [K01689; EC 4.2.1.11]
- pnp (BF30_407): polyribonucleotide nucleotidyltransferase [K00962; EC 2.7.7.8]
- BF30_39: hypothetical protein [K11927; EC 5.6.2.7]
- rnr (BF30_1460): ribonuclease R [K12573; EC 3.1.13.1]
- BF30_110: hypothetical protein [K05592; EC 5.6.2.7]
- BF30_1710: hypothetical protein [K05592; EC 5.6.2.7]
- rho (BF30_1519): transcription termination factor Rho [K03628]
- dnaK (BF30_1667): chaperone protein DnaK [K04043]
- groL (BF30_1341): chaperonin GroL [K04077; EC 5.6.1.7]
- hfq (BF30_1810): RNA chaperone Hfq [K03666]
- ppk2 (BF30_1450): polyphosphate kinase 2 [K22468; EC 2.7.4.34]
